EMBL GEMs Streptococcus gordonii str Challis substr CH1: Transport, extracellular
Organism: Streptococcus gordonii str Challis substr CH1
28 reactions and 12 genes.
The model file names no subsystems; reactions are grouped by the subsystem or pathway that their identifiers have in BiGG, VMH, KEGG or MetaCyc, so a group may be only a fragment of its pathway.

1. Acetaldehyde reversible transport
   Acetaldehyde [extracellular space] <=> Acetaldehyde [cytosol]
   Genes: none (spontaneous)

2. N-acetylneuraminate proton symport
   N-Acetylneuraminate [extracellular space] + H+ [extracellular space] => N-Acetylneuraminate [cytosol] + H+ [cytosol]

3. Acetate reversible transport via proton symport
   Acetate [extracellular space] + H+ [extracellular space] <=> Acetate [cytosol] + H+ [cytosol]

4. L arganine reversible transport via proton symport
   L-Arginine [extracellular space] + H+ [extracellular space] => L-Arginine [cytosol] + H+ [cytosol]
   Genes: WP_012130558.1

5. Benzoate transport (diffusion)
   Benzoate [extracellular space] <=> Benzoate [cytosol]
   Genes: none (spontaneous)

6. CAATPS
   ATP [cytosol] + 2 Calcium [cytosol] + H2O [cytosol] => ADP [cytosol] + Phosphate [cytosol] + 2 Calcium [extracellular space] + H+ [extracellular space]
   Genes: WP_012130669.1

7. Choline transport via proton symport
   Choline [extracellular space] + H+ [extracellular space] <=> Choline [cytosol] + H+ [cytosol]

8. CO2 transporter via diffusion
   CO2 [extracellular space] <=> CO2 [cytosol]
   Genes: none (spontaneous)

9. M-diaminopimelic acid ABC transport
   ATP [cytosol] + H2O [cytosol] + Meso-2,6-Diaminoheptanedioate [extracellular space] => Meso-2,6-Diaminoheptanedioate [cytosol] + ADP [cytosol] + H+ [cytosol] + Phosphate [cytosol]

10. Glycolate transport via proton symport, reversible
   Glycolate [extracellular space] + H+ [extracellular space] <=> Glycolate [cytosol] + H+ [cytosol]

11. Glycerol transport via channel
   Glycerol [cytosol] <=> Glycerol [extracellular space]
   Genes: WP_011999766.1 or WP_012000110.1

12. Guanine reversible transport via proton symport
   Guanine [extracellular space] + H+ [extracellular space] => Guanine [cytosol] + H+ [cytosol]
   Genes: WP_012000036.1

13. H2O transport via diffusion
   H2O [extracellular space] <=> H2O [cytosol]
   Genes: WP_011999862.1 (can also be spontaneous)

14. H2St
   Hydrogen sulfide [extracellular space] <=> Hydrogen sulfide [cytosol]
   Genes: none (spontaneous)

15. HCO3 NAt
   Sodium [extracellular space] + Bicarbonate [extracellular space] <=> Bicarbonate [cytosol] + Sodium [cytosol]

16. Hypoxanthine reversible transport via proton symport
   H+ [extracellular space] + Hypoxanthine [extracellular space] => H+ [cytosol] + Hypoxanthine [cytosol]
   Genes: WP_012000036.1

17. Potassium reversible transport  via proton symport
   H+ [extracellular space] + Potassium [extracellular space] => H+ [cytosol] + Potassium [cytosol]
   Genes: WP_008809256.1 or WP_012130725.1

18. Lactose transport via proton symport
   H+ [extracellular space] + Lactose [extracellular space] <=> H+ [cytosol] + Lactose [cytosol]

19. Ammonia reversible transport
   Ammonium [extracellular space] <=> Ammonium [cytosol]
   Genes: none (spontaneous)

20. O2 transport  diffusion
   O2 [extracellular space] <=> O2 [cytosol]
   Genes: none (spontaneous)

21. Pantothenate sodium symporter
   Sodium [extracellular space] + (R)-Pantothenate [extracellular space] <=> Sodium [cytosol] + (R)-Pantothenate [cytosol]

22. Putrescine/ornithine antiporter
   Ornithine [cytosol] + Putrescine [extracellular space] <=> Putrescine [cytosol] + Ornithine [extracellular space]
   Genes: WP_012130844.1

23. L-serine via sodium symport
   Sodium [extracellular space] + L-Serine [extracellular space] => Sodium [cytosol] + L-Serine [cytosol]
   Genes: WP_011999800.1

24. Spermidine transport out via proton antiport
   Spermidine [cytosol] + H+ [extracellular space] => H+ [cytosol] + Spermidine [extracellular space]
   Genes: WP_012000185.1

25. Succinate transport via proton symport
   H+ [extracellular space] + Succinate [extracellular space] <=> H+ [cytosol] + Succinate [cytosol]

26. Thiamine transport in via proton symport
   H+ [extracellular space] + Thiamin [extracellular space] => H+ [cytosol] + Thiamin [cytosol]

27. L-threonine  via sodium symport
   Sodium [extracellular space] + L-Threonine [extracellular space] => Sodium [cytosol] + L-Threonine [cytosol]
   Genes: WP_011999800.1

28. Xanthine reversible transport
   Xanthine [extracellular space] <=> Xanthine [cytosol]
   Genes: WP_041789886.1

Genes: WP_012130558.1, WP_012130669.1, WP_011999766.1, WP_012000110.1, WP_012000036.1, WP_011999862.1, WP_008809256.1, WP_012130725.1, WP_012130844.1, WP_011999800.1, WP_012000185.1, WP_041789886.1